1309.331 (emmamglass/PATHGENN): Tryptophan metabolism
Organism: Streptococcus mutans
5 reactions and 6 genes.
The model file names no subsystems; reactions are grouped by the subsystem or pathway that their identifiers have in BiGG, VMH, KEGG or MetaCyc, so a group may be only a fragment of its pathway.
Identifiers like mmai:sS8_3505 are KEGG genes, often of other species, which seem to stand in for this genome's matching genes.

1. 2-Aminomuconate Aminohydrolase, EC 3.5.99.5
   o-Aminomuconate + H2O → NH3 + 4-Oxalocrotonate  (cytosol)
   Genes: mmai:sS8_3505

2. Indole Acetamide Hydrolase, EC 3.5.1.4
   Indole-3-acetamide + H2O → Indoleacetate + NH3  (cytosol)
   Genes: smu:SMU_1218 or vei:Veis_0353 or lagg:B0E33_10030 or fbt:D770_25305

3. Arylformamidase, EC 3.5.1.9
   N-Formylkynurenine + H2O ⇌ L-Kynurenine + Formate + H+  (cytosol)
   Genes: smu:SMU_1172c

4. Aryl-formylamine amidohydrolase, EC 3.5.1.9
   5-Hydroxy-N-formylkynurenine + H2O ⇌ 5-Hydroxykynurenine + Formate + H+  (cytosol)
   Genes: smu:SMU_1172c

5. N-Formylanthranilate amidohydrolase, EC 3.5.1.9
   Formylanthranilate + H2O ⇌ Formate + H+ + Anthranilate  (cytosol)
   Genes: smu:SMU_1172c